One subsystem of Burkholderia cepacia R1808 (ModelSEED/ProjectNotebooks), a genome-scale metabolic model of Burkholderia cepacia: 15 reactions and 15 genes.
The model file names no subsystems; reactions are grouped by the subsystem or pathway that their identifiers have in BiGG, VMH, KEGG or MetaCyc, so a group may be only a fragment of its pathway.

- Chorismate → 4-Hydroxybenzoate + Pyruvate in the cytosol. chorismate pyruvate-lyase (4-hydroxybenzoate-forming) (EC 4.1.3.40), encoded by peg_2078.
- 4-Hydroxybenzoate + Farnesylfarnesylgeraniol → 3-Octaprenyl-4-hydroxybenzoate + PPi in the cytosol. Hydroxybenzoate octaprenyltransferase (EC 2.5.1.-, 2.5.1.39), encoded by peg_4604.
- H+ + 3-Octaprenyl-4-hydroxybenzoate → 2-Octaprenylphenol + CO2 in the cytosol. Octaprenyl-hydroxybenzoate decarboxylase (EC 4.1.1.-), encoded by peg_3478 or peg_1772.
- NADPH + H+ + O2 + 2-Octaprenylphenol → H2O + 2-Octaprenyl-6-hydroxyphenol + NADP in the cytosol. rxn03394 (EC 1.14.13.-), encoded by peg_6745 or peg_2381.
- 2-Octaprenyl-6-hydroxyphenol + S-Adenosyl-L-methionine ⇌ H+ + 2-Octaprenyl-6-methoxyphenol + S-Adenosyl-homocysteine in the cytosol. 2-octaprenyl-6-hydroxyphenol methylase (EC 2.1.1.222), encoded by peg_2573.
- S-Adenosyl-L-methionine + 2-Octaprenyl-3-methyl-5-hydroxy-6-methoxy-1,4-benzoquinone ⇌ Ubiquinone-8 + S-Adenosyl-homocysteine in the cytosol. 3-demethylubiquinone-9 3-o-methyltransferase (EC 2.1.1.64), encoded by peg_2573.
- L-Tyrosine + 2-Oxoglutarate ⇌ L-Glutamate + p-hydroxyphenylpyruvate in the cytosol. L-Tyrosine:2-oxoglutarate aminotransferase (EC 2.6.1.1, 2.6.1.5, 2.6.1.57), encoded by peg_4004 or peg_3055 or peg_3546.
- Chorismate ⇌ Isochorismate in the cytosol. Chorismate hydroxymutase (EC 5.4.4.2, 5.4.99.6), encoded by GAP.
- H+ + 2-Oxoglutarate + Isochorismate → 2-Succinyl-5-enolpyruvyl-6-hydroxy-3-cyclohexene-1-carboxylate + CO2 in the cytosol. 2-succinyl-5-enolpyruvyl-6-hydroxy-3-cyclohexene-1-carboxylate (EC 2.2.1.9), encoded by GAP.
- 2-Succinyl-5-enolpyruvyl-6-hydroxy-3-cyclohexene-1-carboxylate → SHCHC + Pyruvate in the cytosol. 2-succinyl-6-hydroxy-2,4-cyclohexadiene-1-carboxylate synthase (EC 4.2.99.20), encoded by GAP.
- SHCHC → H2O + Succinylbenzoate in the cytosol. O-succinylbenzoate-CoA synthase (EC 4.2.1.113), encoded by GAP.
- H+ + Succinylbenzoate + CoA + ATP → AMP + Succinylbenzoyl-CoA + PPi in the cytosol. O-Succinylbenzoate:CoA ligase (AMP-forming) (EC 6.2.1.26), encoded by GAP.
- S-Adenosyl-L-methionine + 2-Octaprenyl-6-methoxy-1,4-benzoquinone → 2-Octaprenyl-3-methyl-6-methoxy-1,4-benzoquinone + H+ + S-Adenosyl-homocysteine in the cytosol. rxn03397 (EC 2.1.1.201), encoded by peg_3993 or peg_2384.
- 2-Octaprenyl-3-methyl-6-methoxy-1,4-benzoquinone + NADPH + O2 → H2O + NADP + 2-Octaprenyl-3-methyl-5-hydroxy-6-methoxy-1,4-benzoquinone in the cytosol. 2-Octaprenyl-3-methyl-6-methoxy-1,4-benzoquinone ,NADPH2:oxygen (EC 1.14.13.-), encoded by peg_5397 or peg_3464.
- Demethylphylloquinone + S-Adenosyl-L-methionine → H+ + Vitamin K1 + S-Adenosyl-homocysteine in the cytosol. rxn04674 (EC 2.1.1.163), encoded by peg_3993 or peg_2384.

Genes: peg_2078, peg_4004, peg_3055, peg_3546, peg_5397, peg_3464, peg_2573, peg_4604, GAP, peg_6745, peg_2381, peg_3478, peg_1772, peg_3993, peg_2384

Subsystem: Ubiquinone and other terpenoid-quinone biosynthesis